A KEGG organism pathway
Organism: Methanobrevibacter sp. TLL-48-HuF1 (Prokaryotes > Archaea > Methanobacteriota > Methanobrevibacter)
The steps and any description are KEGG's general ones. This genome's genes are matched to them by orthology.

Reactions:
- L-Seryl-tRNA(Sec) + Selenophosphoric acid => L-Selenocysteinyl-tRNA(Sec). L-Seryl-tRNA(Sec) + Selenophosphoric acid <=> L-Selenocysteinyl-tRNA(Sec) + Orthophosphate (R08219, EC 2.9.1.1). Catalysed by L-seryl-tRNA(Ser) seleniumtransferase: K4897_07675.
- L-Selenocystathionine => Selenohomocysteine. L-Selenocystathionine + H2O <=> Selenohomocysteine + Ammonia + Pyruvate (R04941, EC 4.4.1.13). Catalysed by cysteine-S-conjugate beta-lyase: K4897_00625.
- Selenohomocysteine => L-Selenomethionine. Selenohomocysteine + 5-Methyltetrahydropteroyltri-L-glutamate <=> L-Selenomethionine + Tetrahydropteroyltri-L-glutamate (R09365, EC 2.1.1.14). Catalysed by 5-methyltetrahydropteroyltriglutamate--homocysteine methyltransferase: K4897_00930.
- L-Selenomethionine => Selenomethionyl-tRNA(Met). ATP + L-Selenomethionine + tRNA(Met) <=> AMP + Diphosphate + Selenomethionyl-tRNA(Met) (R04773, EC 6.1.1.10). Catalysed by methionyl-tRNA synthetase: metG (K4897_00770).
- Selenite => Hydrogen selenide. Hydrogen selenide + 3 NADP+ + 3 H2O <=> Selenite + 3 NADPH + 5 H+ (R03596, EC 1.8.1.9). Catalysed by thioredoxin reductase (NADPH): trxB (K4897_02200).
- Methylselenic acid => Methaneselenol. 2 NADPH + 2 H+ + Methylselenic acid <=> 2 NADP+ + 2 H2O + Methaneselenol (R09372, EC 1.8.1.9). Catalysed by thioredoxin reductase (NADPH): trxB.

The pathway described above: Selenocompound metabolism - Methanobrevibacter sp. TLL-48-HuF1
KEGG pathway metv00450
Class: Metabolism > Metabolism of other amino acids
